# Purine metabolism - Mycoplasmoides gallisepticum NY01_2001.047-5-1P
KEGG pathway mgt00230
Organism: Mycoplasmoides gallisepticum NY01_2001.047-5-1P (Prokaryotes > Bacteria > Mycoplasmatota > Mycoplasmoides)
Genes are placed on KEGG's reference pathway by orthology. The organism may not use every step.
Class: Metabolism > Nucleotide metabolism

## Reactions
* Inosine <=> Hypoxanthine. Inosine + Orthophosphate <=> Hypoxanthine + alpha-D-Ribose 1-phosphate (R01863, EC 2.4.2.1). Catalysed by purine-nucleoside phosphorylase: deoD (HFMG01NYA_4528).
* AMP <=> ADP. ATP + AMP <=> 2 ADP (R00127, EC 2.7.4.3). Catalysed by adenylate kinase: adk (HFMG01NYA_0461).
* GMP <=> GDP. ATP + GMP <=> ADP + GDP (R00332, EC 2.7.4.8). Catalysed by guanylate kinase: gmk (HFMG01NYA_4973).
* Guanosine <=> Guanine. Guanosine + Orthophosphate <=> Guanine + alpha-D-Ribose 1-phosphate (R02147, EC 2.4.2.1). Catalysed by purine-nucleoside phosphorylase: deoD.
* D-Ribose 5-phosphate => 5-Phospho-alpha-D-ribose 1-diphosphate. ATP + D-Ribose 5-phosphate <=> AMP + 5-Phospho-alpha-D-ribose 1-diphosphate (R01049, EC 2.7.6.1). Catalysed by ribose-phosphate pyrophosphokinase: prsA (HFMG01NYA_4462).
* 1-(5'-Phosphoribosyl)-5-amino-4-imidazolecarboxamide <=> 5-Amino-4-imidazolecarboxyamide. 1-(5'-Phosphoribosyl)-5-amino-4-imidazolecarboxamide + Diphosphate <=> 5-Amino-4-imidazolecarboxyamide + 5-Phospho-alpha-D-ribose 1-diphosphate (R04378, EC 2.4.2.7). Catalysed by adenine phosphoribosyltransferase: apt (HFMG01NYA_1510).
* Hypoxanthine => IMP. IMP + Diphosphate <=> Hypoxanthine + 5-Phospho-alpha-D-ribose 1-diphosphate (R01132, EC 2.4.2.8). Catalysed by hypoxanthine phosphoribosyltransferase: hpt (HFMG01NYA_0173).
* Adenine <=> Deoxyadenosine. Deoxyadenosine + Orthophosphate <=> Adenine + 2-Deoxy-D-ribose 1-phosphate (R02557, EC 2.4.2.1). Catalysed by purine-nucleoside phosphorylase: deoD.
* dAMP <=> dADP. ATP + dAMP <=> ADP + dADP (R01547, EC 2.7.4.3). Catalysed by adenylate kinase: adk.
* Deoxyinosine <=> Hypoxanthine. Deoxyinosine + Orthophosphate <=> Hypoxanthine + 2-Deoxy-D-ribose 1-phosphate (R02748, EC 2.4.2.1). Catalysed by purine-nucleoside phosphorylase: deoD.
* AMP <=> Adenine. AMP + Diphosphate <=> Adenine + 5-Phospho-alpha-D-ribose 1-diphosphate (R00190, EC 2.4.2.7). Catalysed by adenine phosphoribosyltransferase: apt.
* Adenosine <=> Adenine. Adenosine + Orthophosphate <=> Adenine + alpha-D-Ribose 1-phosphate (R01561, EC 2.4.2.1). Catalysed by purine-nucleoside phosphorylase: deoD.
* Xanthine => Xanthosine 5'-phosphate. Xanthosine 5'-phosphate + Diphosphate <=> Xanthine + 5-Phospho-alpha-D-ribose 1-diphosphate (R02142, EC 2.4.2.8). Catalysed by hypoxanthine phosphoribosyltransferase: hpt.
* Xanthosine <=> Xanthine. Xanthosine + Orthophosphate <=> Xanthine + alpha-D-Ribose 1-phosphate (R02297, EC 2.4.2.1). Catalysed by purine-nucleoside phosphorylase: deoD.
* ADP => dADP. dADP + Thioredoxin disulfide + H2O <=> Thioredoxin + ADP (R02017, EC 1.17.4.1). Catalysed by ribonucleoside-diphosphate reductase alpha chain: nrdA (HFMG01NYA_0329); ribonucleoside-diphosphate reductase beta chain: nrdF (HFMG01NYA_0341).
* Guanine => GMP. GMP + Diphosphate <=> Guanine + 5-Phospho-alpha-D-ribose 1-diphosphate (R01229, EC 2.4.2.8). Catalysed by hypoxanthine phosphoribosyltransferase: hpt.
* GDP => dGDP. dGDP + Thioredoxin disulfide + H2O <=> GDP + Thioredoxin (R02019, EC 1.17.4.1). Catalysed by ribonucleoside-diphosphate reductase alpha chain: nrdA; ribonucleoside-diphosphate reductase beta chain: nrdF.
* dGMP <=> dGDP. ATP + dGMP <=> ADP + dGDP (R02090, EC 2.7.4.8). Catalysed by guanylate kinase: gmk.
* dZMP => dZDP. dZMP + ATP <=> dZDP + ADP (R12852, EC 2.7.4.8). Catalysed by guanylate kinase: gmk.
* Deoxyguanosine <=> Guanine. Deoxyguanosine + Orthophosphate <=> Guanine + 2-Deoxy-D-ribose 1-phosphate (R01969, EC 2.4.2.1). Catalysed by purine-nucleoside phosphorylase: deoD.
* GTP => Guanosine 3'-diphosphate 5'-triphosphate. ATP + GTP <=> AMP + Guanosine 3'-diphosphate 5'-triphosphate (R00429, EC 2.7.6.5). Catalysed by GTP diphosphokinase / guanosine-3',5'-bis(diphosphate) 3'-diphosphatase: spoT (HFMG01NYA_1474).
* Guanosine 3',5'-bis(diphosphate) <=> GDP. Guanosine 3',5'-bis(diphosphate) + H2O <=> GDP + Diphosphate (R00336, EC 3.1.7.2). Catalysed by GTP diphosphokinase / guanosine-3',5'-bis(diphosphate) 3'-diphosphatase: spoT.

## Modules complete in this genome
* PRPP biosynthesis, ribose-5P => PRPP (M00005)
